Folate biosynthesis in Romboutsia timonensis (metagenomic species pangenome msp_0422)
Subsystem of Gut microbiome atlas model msp_0422, a genome-scale metabolic model of Romboutsia timonensis (metagenomic species pangenome msp_0422). It holds 16 reactions.
The model file names no subsystems; reactions are grouped by the subsystem or pathway that their identifiers have in BiGG, VMH, KEGG or MetaCyc, so a group may be only a fragment of its pathway.

1. GTP 7,8-8,9-dihydrolase (rxn00302), EC 3.5.4.16
   H2O + GTP → Formamidopyrimidine nucleoside triphosphate  (cytosol)

2. Formamidopyrimidine nucleoside triphosphate 7,8-8,9-dihydrolase (rxn03419), EC 3.5.4.16
   H2O + Formamidopyrimidine nucleoside triphosphate ⇌ Formate + H+ + 2,5-Diaminopyrimidine nucleoside triphosphate  (cytosol)

3. GTP 7,8-8,9-dihydrolase (rxn03421), EC 3.5.4.16, 6.-.-.-
   2,5-Diaminopyrimidine nucleoside triphosphate ⇌ 2,5-Diamino-6-(5'-triphosphoryl-3',4'-trihydroxy-2'-oxopentyl)- amino-4-oxopyrimidine  (cytosol)

4. 2-Amino-4-hydroxy-6-(erythro-1,2,3-trihydroxypropyl) (rxn03174), EC 3.5.4.16
   2,5-Diamino-6-(5'-triphosphoryl-3',4'-trihydroxy-2'-oxopentyl)- amino-4-oxopyrimidine → H2O + 7,8-Dihydroneopterin 3'-triphosphate  (cytosol)

5. 2-Amino-4-hydroxy-6-(erythro-1,2,3-trihydroxypropyl) (rxn02986), EC 4.2.3.12
   7,8-Dihydroneopterin 3'-triphosphate ⇌ H+ + Triphosphate + 6-Pyruvoyltetrahydropterin  (cytosol)

6. 2-Amino-4-hydroxy-6-(erythro-1,2,3-trihydroxypropyl) (rxn03167), EC 3.1.3.1
   3 H2O + 7,8-Dihydroneopterin 3'-triphosphate → 3 Phosphate + 3 H+ + Dihydroneopterin  (cytosol)

7. 2-Amino-4-hydroxy-6-(D-erythro-1,2,3-trihydroxypropyl)-7,8- (rxn02504), EC 4.1.2.25
   Dihydroneopterin ⇌ Glycolaldehyde + 6-hydroxymethyl dihydropterin  (cytosol)

8. 2-Amino-4-hydroxy-6-hydroxymethyl-7,8-dihydropteridine:4- (rxn02200), EC 2.5.1.15
   ABEE + 6-hydroxymethyl dihydropterin → H2O + Dihydropteroate  (cytosol)

9. 7,8-dihydropteroate:L-glutamate ligase (ADP-forming) (rxn01603), EC 6.3.2.12, 6.3.2.17
   ATP + L-Glutamate + Dihydropteroate → ADP + Phosphate + H+ + Dihydrofolate  (cytosol)

10. ATP:2-amino-4-hydroxy-6-hydroxymethyl-7,8-dihydropteridine (rxn02503), EC 2.7.6.3
   ATP + 6-hydroxymethyl dihydropterin → AMP + 2-Amino-4-hydroxy-6-hydroxymethyl-7-8-dihydropteridinediphosphate  (cytosol)

11. 2-Amino-4-hydroxy-6-hydroxymethyl-7,8-dihydropteridine- (rxn02201), EC 2.5.1.15
   ABEE + 2-Amino-4-hydroxy-6-hydroxymethyl-7-8-dihydropteridinediphosphate → PPi + Dihydropteroate  (cytosol)

12. chorismate:L-glutamine aminotransferase (rxn01257), EC 2.6.1.85
   L-Glutamine + Chorismate → L-Glutamate + ADC  (cytosol)

13. Tetrahydrofolate:L-glutamate gamma-ligase (ADP-forming) (rxn00689), EC 6.3.2.17
   ATP + L-Glutamate + Tetrahydrofolate → ADP + Phosphate + H+ + THF-L-glutamate  (cytosol)

14. 4-amino-4-deoxychorismate pyruvate-lyase (rxn03841), EC 4.1.3.38
   ADC → Pyruvate + H+ + ABEE  (cytosol)

15. NADH:6,7-dihydropteridine oxidoreductase (rxn01313), EC 1.5.1.34
   NADH + H+ + Dihydrobiopterin → NAD + Tetrahydrobiopterin  (cytosol)

16. NADPH:6,7-dihydropteridine oxidoreductase (rxn01314), EC 1.5.1.34
   NADPH + H+ + Dihydrobiopterin → NADP + Tetrahydrobiopterin  (cytosol)